Atrazine degradation - Serratia sp. NGAS9
KEGG pathway sern00791
Organism: Serratia sp. NGAS9 (Prokaryotes > Bacteria > Enterobacteria > Serratia)
The steps and any description are KEGG's general ones. This genome's genes are matched to them by orthology.
Only part of this genome's gene assignments is listed here.
Class: Metabolism > Xenobiotics biodegradation and metabolism

## Reactions
Urea-1-carboxylate => CO2. Urea-1-carboxylate + H2O <=> 2 CO2 + 2 Ammonia (R00005, EC 3.5.1.54). Catalysed by allophanate hydrolase: atzF (GUC32_06575).
